Reactions with no subsystem in Sutterella wadsworthensis 2_1_59BFAA (part 6 of 11)
Subsystem of communityA_742823_3_modelXA_1297617_3_model (LuisSoares/MMinte), a genome-scale metabolic model of Sutterella wadsworthensis 2_1_59BFAA. It holds 1970 reactions and 1198 genes.

866. 4 aminobutanal NAD 1 oxidoreductase
   H2O + NAD + 4 Aminobutanal → NADH + 2 H + GABA  (cytosol_0)
   Genes: (fig|742823.3.peg.1308) or (RefSeq.742823.3.ADMG01000041.CDS.44668.45687.fwd or (fig|742823.3.peg.1907))

867. 2 phenyl 1 3 propanediol monocarbamate NAD oxidoreductase
   NAD + 2 Phenyl 1 3 propanediol monocarbamate ⇌ NADH + H + 3 Carbamoyl 2 phenylpropionaldehyde  (cytosol_0)
   Genes: fig|742823.3.peg.953

868. Tetradecanoyl acyl carrier protein malonyl CoA C acyltransferasedecarboxylating oxoacyl and enoyl reducing
   NADH + 2 H + 2E Tetradecenoyl acp → NAD + Myristoyl ACP  (cytosol_0)
   Genes: fig|742823.3.peg.1750

869. S Methyl 3 phospho 1 thio D glycerate phosphohydrolase
   H2O + S Methyl 3 phospho 1 thio D glycerate ⇌ Phosphate + H + S Methyl 1 thio D glycerate  (cytosol_0)
   Genes: fig|742823.3.peg.807

870. 2 Deoxyadenosine 5 monophosphate phosphohydrolase
   H2O + dAMP → Phosphate + Deoxyadenosine  (cytosol_0)
   Genes: fig|742823.3.peg.665

871. ATP NAD 2 phosphotransferase
   ATP + NAD ⇌ NADP + ADP + H  (cytosol_0)
   Genes: fig|742823.3.peg.1751

872. Lysolecithin 2 3 acylmutase
   3 Lysolecithin ⇌ 2 Lysolecithin  (cytosol_0)
   Genes: (fig|742823.3.peg.2360) or RefSeq.742823.3.ADMG01000058.CDS.71361.72707.fwd

873. R07417
   H2O + NAD + gamma glutamyl gamma butyraldehyde → NADH + 2 H + gamma Glutamyl GABA  (cytosol_0)
   Genes: RefSeq.742823.3.ADMG01000041.CDS.44668.45687.fwd or (fig|742823.3.peg.1907)

874. FACOAL150ISO
   ATP + CoA + fa3 → PPi + AMP + fa3coa  (cytosol_0)
   Genes: (fig|742823.3.peg.66) or (fig|742823.3.peg.65) or (fig|742823.3.peg.452) or (fig|742823.3.peg.609) or (fig|742823.3.peg.2254)

875. RXN 5183c
   NADPH + H + N2 Acetyl L aminoadipyl delta phosphate → NADP + Phosphate + N2 Acetyl L aminoadipate semialdehyde  (cytosol_0)
   Genes: RefSeq.742823.3.ADMG01000041.CDS.44668.45687.fwd or (fig|742823.3.peg.1907)

876. 2 formylbenzoate NAD oxidoreductase
   H2O + NAD + o Formylbenzoic acid ⇌ NADH + 2 H + Phthalate  (cytosol_0)
   Genes: RefSeq.742823.3.ADMG01000041.CDS.44668.45687.fwd or (fig|742823.3.peg.1907)

877. 5 oxo L proline amidohydrolase ATP hydrolysing
   2 H2O + ATP + 5 Oxoproline → ADP + Phosphate + L Glutamate + H  (cytosol_0)
   Genes: (fig|742823.3.peg.1868) or RefSeq.742823.3.ADMG01000041.CDS.1008.1967.fwd

878. R06935
   H2O + NAD + 4 Hydroxymethylsalicylaldehyde ⇌ NADH + 2 H + 4 Hydroxymethylsalicylate  (cytosol_0)
   Genes: RefSeq.742823.3.ADMG01000041.CDS.44668.45687.fwd or (fig|742823.3.peg.1907)

879. Lysophospholipase L2 2 acylglycerophosphotidate n C14 1
   H2O + 2 tetradec 7 enoyl sn glycerol 3 phosphate → 2 H + Glycerol 3 phosphate + tetradecenoate  (cytosol_0)
   Genes: fig|742823.3.peg.1041

880. biuret amidohydrolase
   H2O + Biuret ⇌ NH3 + Allophanate  (cytosol_0)
   Genes: RefSeq.742823.3.ADMG01000017.CDS.100889.101401.fwd or RefSeq.742823.3.ADMG01000035.CDS.215322.215846.fwd or (fig|742823.3.peg.1616) or (fig|742823.3.peg.625)

881. Precorrin 8X 11 12 methylmutase
   3 H + Precorrin 8 ⇌ Hydrogenobyrinate  (cytosol_0)
   Genes: fig|742823.3.peg.514

882. L Arabitol NADP 1 oxidoreductase
   NADP + L Lyxitol ⇌ NADPH + H + L Arabinose  (cytosol_0)
   Genes: fig|742823.3.peg.1973

883. 3 Ureidoisobutyrate amidohydrolase
   H2O + 2 H + 3 Ureidoisobutyrate → CO2 + NH3 + 3 Aminoisobutanoate  (cytosol_0)
   Genes: (fig|742823.3.peg.414) or (fig|742823.3.peg.2170)

884. diacylglycerol kinase n C12 0
   ATP + 1 2 Diacyl sn glycerol didodecanoyl ⇌ ADP + 1 2 didodecanoyl sn glycerol 3 phosphate  (cytosol_0)
   Genes: fig|742823.3.peg.2318

885. hydroxycinnamoyl CoA anthocyanidin 3 5 diglucoside 5 O glucoside 6 O hydroxycinnamoyltransferase
   Caffeoyl CoA + Pelargonin ⇌ CoA + Pelargonidin 3 glucoside 5 caffeoylglucoside  (cytosol_0)
   Genes: fig|742823.3.peg.699

886. S 3 Hydroxytetradecanoyl CoA hydro lyase
   S 3 Hydroxytetradecanoyl CoA ⇌ H2O + 2E Tetradecenoyl CoA  (cytosol_0)
   Genes: fig|742823.3.peg.546

887. GTP alpha D glucose 1 phosphate guanylyltransferase
   GTP + Glucose 1 phosphate ⇌ PPi + GDP glucose  (cytosol_0)
   Genes: fig|742823.3.peg.1465

888. 5 deoxy 5 fluorocytidine aminohydrolase
   H2O + H + 5 Deoxy 5 fluorocytidine ⇌ NH3 + Doxifluridine  (cytosol_0)
   Genes: fig|742823.3.peg.1790

889. 5 hydroxyisourate amidohydrolase
   H2O + 5 Hydroxyisourate → H + 5 Hydroxy 2 oxo 4 ureido 2 5 dihydro 1H imidazole 5 carboxylate  (cytosol_0)
   Genes: fig|742823.3.peg.19

890. R06605
   5 Hydroxy 2 oxo 4 ureido 2 5 dihydro 1H imidazole 5 carboxylate → CO2 + R Allantoin  (cytosol_0)
   Genes: unknown gene

891. 8 methyl trans non 2 enoyl ACP NAD oxidoreductase A specific
   NADH + H + 8 methyl trans non 2 enoyl ACP → NAD + 8 methyl nonanoyl ACP  (cytosol_0)
   Genes: fig|742823.3.peg.1750

892. Succinyl CoA L homoserine O succinyltransferase
   Succinyl CoA + L Homoserine → CoA + O Succinyl L homoserine  (cytosol_0)
   Genes: RefSeq_._742823_._3_._ADMG01000002_._CDS_._18253_._18594_._rev

893. hydroxycinnamoyl CoA anthocyanidin 3 5 diglucoside 5 O glucoside 6 O hydroxycinnamoyltransferase
   4 Coumaroyl CoA + Cyanin ⇌ CoA + Cyanidin 3 O beta D glucoside 5 O 6 coumaroyl beta D glucoside  (cytosol_0)
   Genes: fig|742823.3.peg.699

894. R06064
   H2O + 5 Hydroxyisourate → CO2 + H + Allantoin  (cytosol_0)
   Genes: unknown gene

895. Hexanoyl acyl carrier protein malonyl CoA C acyltransferasedecarboxylating oxoacyl and enoyl reducing
   NADH + H + 2E Hexenoyl acp → NAD + Hexanoyl ACP  (cytosol_0)
   Genes: fig|742823.3.peg.1750

896. 4 Nitrophenyl phosphate phosphohydrolase
   H2O + 4 Nitrophenyl phosphate → Phosphate + PNP  (cytosol_0)
   Genes: fig|742823.3.peg.245

897. S 3 Hydroxybutanoyl CoA hydro lyase
   S 3 Hydroxybutyryl CoA ⇌ H2O + Crotonyl CoA  (cytosol_0)
   Genes: fig|742823.3.peg.546

898. acetyl CoA deacetylcephalosporin C O acetyltransferase
   CoA + Cephalosporin C ⇌ Acetyl CoA + Deacetylcephalosporin C  (cytosol_0)
   Genes: RefSeq_._742823_._3_._ADMG01000008_._CDS_._15821_._17059_._rev

899. Acetyl CoA cortisol O acetyltransferase
   Acetyl CoA + Cortisol ⇌ CoA + Cortell  (cytosol_0)
   Genes: RefSeq_._742823_._3_._ADMG01000029_._CDS_._68296_._69081_._rev

900. Acetyl CoA histone acetyltransferase
   Acetyl CoA + Histone L lysine ⇌ CoA + Acetylhistone  (cytosol_0)
   Genes: RefSeq_._742823_._3_._ADMG01000016_._CDS_._98231_._99082_._rev or RefSeq_._742823_._3_._ADMG01000016_._CDS_._22233_._22847_._fwd or RefSeq_._742823_._3_._ADMG01000016_._CDS_._77767_._78489_._rev

901. Acetyl CoA D glucosamine 1 phosphate N acetyltransferase
   Acetyl CoA + D Glucosamine1 phosphate → CoA + H + N Acetyl D glucosamine1 phosphate  (cytosol_0)
   Genes: (fig|742823.3.peg.699) and (fig|742823.3.peg.699)

902. UTP N acetyl alpha D glucosamine 1 phosphate uridylyltransferase
   UTP + N Acetyl D glucosamine1 phosphate ⇌ PPi + UDP N acetylglucosamine  (cytosol_0)
   Genes: (fig|742823.3.peg.699) and (fig|742823.3.peg.699)

903. UDP N acetyl D glucosamine 4 epimerase
   UDP N acetylglucosamine ⇌ UDP N acetyl D galactosamine  (cytosol_0)
   Genes: (fig|742823.3.peg.523) or RefSeq.742823.3.ADMG01000016.CDS.99640.100635.fwd

904. UDP N acetyl D glucosamine beta D glucuronosyl 1 3 beta D galactosyl 1 3 beta D galactosyl 1 4 beta D xylosyl proteoglycan
   UDP N acetylglucosamine + beta D Glucuronyl 1 3 D galactosylproteoglycan ⇌ UDP + alpha N Acetyl D glucosaminyl 1 4 beta D glucuronosyl 1 3 beta D galactosyl 1 3 beta D galactosyl 1 4 beta D xylosylproteoglycan  (cytosol_0)
   Genes: RefSeq_._742823_._3_._ADMG01000037_._CDS_._46139_._47251_._fwd

905. 3 Hydroxytetradecanoly acyl carrier protein UDP N acetyl glucosamine 3 O 3 hydroxytetradecanoyltransferase
   UDP N acetylglucosamine + H + HMA → UDP 3 O beta hydroxymyristoyl N acetylglucosamine + ACP  (cytosol_0)
   Genes: fig|742823.3.peg.1087

906. GTP 8 9 hydrolase
   H2O + GTP → Formamidopyrimidine nucleoside triphosphate  (cytosol_0)
   Genes: (fig|742823.3.peg.728) or ((fig|742823.3.peg.2201) or (fig|742823.3.peg.2203) or (fig|742823.3.peg.2202))

907. 3 4 dihydroxyphenylethyleneglycol NAD oxidoreductase
   NAD + 3 4 Dihydroxyphenylethyleneglycol ⇌ NADH + H + 3 4 Dihydroxymandelaldehyde  (cytosol_0)
   Genes: fig|742823.3.peg.953

908. protein dithiol NADP oxidoreductase
   NADP + Protein dithiol ⇌ NADPH + H + Protein disulfide  (cytosol_0)
   Genes: fig|742823.3.peg.1651

909. D mannose 6 phosphate 1 6 phosphomutase
   D mannose 6 phosphate ⇌ D Mannose1 phosphate  (cytosol_0)
   Genes: fig|742823.3.peg.514

910. trans Octodec 2 enoyl ACP NAD oxidoreductase A specific
   NADH + H + trans Octodec 2 enoyl ACP → NAD + Octodecanoyl ACP  (cytosol_0)
   Genes: fig|742823.3.peg.1750

911. ADP D glycero D manno heptose 6 epimerase
   ADP D glycero D manno heptose ⇌ ADP L glycero D manno heptose  (cytosol_0)
   Genes: fig|742823.3.peg.516

912. D glucuronate aldose ketose isomerase
   Glucuronate ⇌ D Fructuronate  (cytosol_0)
   Genes: RefSeq_._742823_._3_._ADMG01000028_._CDS_._34420_._35157_._rev

913. isotetradecanoyl Diacylglycerol kinase
   ATP + 1 2 Diisotetradecanoyl sn glycerol ⇌ ADP + 1 2 diisotetradecanoyl sn glycerol 3 phosphate  (cytosol_0)
   Genes: fig|742823.3.peg.2318

914. R04649
   CMP N acetylneuraminate + GM1 ⇌ CMP + H + GD1b  (cytosol_0)
   Genes: (fig|742823.3.peg.1598) or (fig|742823.3.peg.1679)

915. S Alkyl L cysteine S oxide alkyl sulfenate lyase
   S Alkyl L cysteine S oxide ⇌ Dehydroalanine + Alkyl sulfenate  (cytosol_0)
   Genes: (fig|742823.3.peg.1222) or RefSeq.742823.3.ADMG01000031.CDS.103806.104993.fwd

916. diacylglycerol kinase n C14 0
   ATP + 1 2 Diacyl sn glycerol ditetradecanoyl ⇌ ADP + 1 2 ditetradecanoyl sn glycerol 3 phosphate  (cytosol_0)
   Genes: fig|742823.3.peg.2318

917. ATP UDP phosphotransferase
   ATP + UDP ⇌ ADP + UTP  (cytosol_0)
   Genes: RefSeq.742823.3.ADMG01000010.CDS.12457.12882.fwd or (fig|742823.3.peg.330)

918. UTP alpha D glucose 1 phosphate uridylyltransferase
   UTP + Glucose 1 phosphate ⇌ PPi + UDP glucose  (cytosol_0)
   Genes: fig|742823.3.peg.519

919. UDP glucose 4 epimerase
   UDP glucose ⇌ UDP galactose  (cytosol_0)
   Genes: (fig|742823.3.peg.523) or RefSeq.742823.3.ADMG01000016.CDS.99640.100635.fwd

920. UDPgalactose D galactosyl 1 4 beta D glucosyl R beta 1 3 galactosyltransferase
   UDP galactose + D Galactosyl 1 4 beta D glucosyl R ⇌ UDP + D Galactosyl 1 3 beta D galactosyl 1 4 beta D glucosyl R  (cytosol_0)
   Genes: RefSeq.742823.3.ADMG01000029.CDS.21100.22275.rev or (fig|742823.3.peg.1086)

921. diacylglycerol kinase n C16 1
   ATP + 1 2 Diacyl sn glycerol dihexadec 9 enoyl ⇌ ADP + 1 2 dihexadec 9 enoyl sn glycerol 3 phosphate  (cytosol_0)
   Genes: fig|742823.3.peg.2318

922. Chorismate pyruvatemutase
   Prephenate → Chorismate  (cytosol_0)
   Genes: unknown gene

923. chorismate hydroxymutase
   Chorismate → Isochorismate  (cytosol_0)
   Genes: unknown gene

924. L Isoleucine NAD oxidoreductasedeaminating
   H2O + NAD + L Isoleucine → NADH + NH3 + H + 3MOP  (cytosol_0)
   Genes: unknown gene

925. ATP pantothenate 4 phosphotransferase
   ATP + PAN → ADP + H + 4 phosphopantothenate  (cytosol_0)
   Genes: unknown gene

926. Hydrogen sulfide oxidation
   Sulfate + H → 2 O2 + H2S  (cytosol_0)
   Genes: unknown gene

927. ATP CMP phosphotransferase
   ATP + CMP + H ⇌ ADP + CDP  (cytosol_0)
   Genes: (fig|1297617.3.peg.634) or (fig|1297617.3.peg.1406)

928. FACOAL160ISO
   ATP + CoA + fa6 → PPi + AMP + fa6coa  (cytosol_0)
   Genes: fig|1297617.3.peg.199

929. isohexadecanoyl 1 acylglycerol 3 phosphate O acyltransferase
   fa6coa + 1 isohexadecanoyl sn glycerol 3 phosphate → CoA + H + 1 2 diisohexadecanoyl sn glycerol 3 phosphate  (cytosol_0)
   Genes: fig|1297617.3.peg.633

930. isohexadecanoyl phosphatidate cytidylyltransferase
   CTP + 1 2 diisohexadecanoyl sn glycerol 3 phosphate ⇌ PPi + H + CDP 1 2 diisohexadecanoylglycerol  (cytosol_0)
   Genes: fig|1297617.3.peg.1169

931. isohexadecanoyl CDPdiacylglycerol serine O phosphatidyltransferase
   L Serine + CDP 1 2 diisohexadecanoylglycerol → CMP + 2 H + Diisohexadecanoylphosphatidylserine  (cytosol_0)
   Genes: fig|1297617.3.peg.2392

932. isohexadecanoyl phosphatidylserine decarboxylase
   2 H + Diisohexadecanoylphosphatidylserine ⇌ CO2 + Diisohexadecanoylphosphatidylethanolamine  (cytosol_0)
   Genes: fig|1297617.3.peg.2391

933. isohexadecanoyl CDPdiacylglycerol sn glycerol 3 phosphate 3 phosphatidyltransferase
   Glycerol 3 phosphate + CDP 1 2 diisohexadecanoylglycerol ⇌ CMP + Diisohexadecanoylphosphatidylglycerophosphate  (cytosol_0)
   Genes: fig|1297617.3.peg.2287

934. 14 methyl pentadecanoyl ACP acyl carrier protein transferase
   CoA + 2 H + 14 methyl pentadecanoyl ACP ⇌ fa6coa + ACP  (cytosol_0)
   Genes: fig|1297617.3.peg.2350

935. Acyl carrier protein acetyltransferase
   CoA + Myristoyl ACP ⇌ Myristoyl CoA + ACP  (cytosol_0)
   Genes: fig|1297617.3.peg.2350

936. myristoyl CoA acetylCoA C myristoyltransferase
   Acetyl CoA + Myristoyl CoA ⇌ CoA + 3 Oxopalmitoyl CoA  (cytosol_0)
   Genes: (fig|1297617.3.peg.2517) or (fig|1297617.3.peg.1524) or (fig|1297617.3.peg.2935) or (fig|1297617.3.peg.2635) or (fig|1297617.3.peg.3396) or (fig|1297617.3.peg.2898) or (fig|1297617.3.peg.2419)

937. S 3 Hydroxyhexadecanoyl CoA NAD oxidoreductase
   NAD + S 3 Hydroxyhexadecanoyl CoA ⇌ NADH + H + 3 Oxopalmitoyl CoA  (cytosol_0)
   Genes: (unknown gene and ((fig|1297617.3.peg.2842) or (fig|1297617.3.peg.2515) or (fig|1297617.3.peg.2902))) or ((fig|1297617.3.peg.2842) or (fig|1297617.3.peg.2515) or (fig|1297617.3.peg.2902))

938. myristoyl 1 acylglycerol 3 phosphate O acyltransferase
   H + Myristoyl CoA + 1 tetradecanoyl sn glycerol 3 phosphate → CoA + 1 2 ditetradecanoyl sn glycerol 3 phosphate  (cytosol_0)
   Genes: fig|1297617.3.peg.633

939. CDP diacylglycerol synthetase n C14 0
   CTP + 1 2 ditetradecanoyl sn glycerol 3 phosphate ⇌ PPi + H + CDP 1 2 ditetradecanoylglycerol  (cytosol_0)
   Genes: fig|1297617.3.peg.1169

940. Phosphatidylserine syntase n C14 0
   L Serine + CDP 1 2 ditetradecanoylglycerol → CMP + 2 H + phosphatidylserine ditetradecanoyl  (cytosol_0)
   Genes: fig|1297617.3.peg.2392

941. Phosphatidylserine decarboxylase n C14 0
   2 H + phosphatidylserine ditetradecanoyl ⇌ CO2 + phosphatidylethanolamine ditetradecanoyl  (cytosol_0)
   Genes: fig|1297617.3.peg.2391

942. Phosphatidylglycerol synthase n C14 0
   Glycerol 3 phosphate + CDP 1 2 ditetradecanoylglycerol ⇌ CMP + Phosphatidylglycerophosphate ditetradecanoyl  (cytosol_0)
   Genes: fig|1297617.3.peg.2287

943. stearyl ACP acyl carrier protein transferase
   CoA + H + Octodecanoyl ACP ⇌ strcoa + ACP  (cytosol_0)
   Genes: fig|1297617.3.peg.2350

944. stearoyl 1 acylglycerol 3 phosphate O acyltransferase
   H + strcoa + 1 octadecanoyl sn glycerol 3 phosphate → CoA + 1 2 dioctadecanoyl sn glycerol 3 phosphate  (cytosol_0)
   Genes: fig|1297617.3.peg.633

945. CDP diacylglycerol synthetase n C18 0
   CTP + 1 2 dioctadecanoyl sn glycerol 3 phosphate ⇌ PPi + H + CDP 1 2 dioctadecanoylglycerol  (cytosol_0)
   Genes: fig|1297617.3.peg.1169

946. Phosphatidylserine syntase n C18 0
   L Serine + CDP 1 2 dioctadecanoylglycerol → CMP + 2 H + phosphatidylserine dioctadecanoyl  (cytosol_0)
   Genes: fig|1297617.3.peg.2392

947. Phosphatidylserine decarboxylase n C18 0
   2 H + phosphatidylserine dioctadecanoyl ⇌ CO2 + phosphatidylethanolamine dioctadecanoyl  (cytosol_0)
   Genes: fig|1297617.3.peg.2391

948. GramPositiveBiomass auto biomass
   41.2914 ATP + 0.00793966 NAD + 0.00793966 NADP + 0.00793966 CoA + 0.00793966 FAD + 0.00793966 Pyridoxal phosphate + 0.00793966 S Adenosyl L methionine + 0.261005 L Glutamate + 0.00793966 Heme + 0.00793966 Mn2 + 0.409331 Glycine + 0.00793966 Zn2 + 0.267561 L Alanine + 0.0424026 GTP + 0.323695 L Lysine + 0.148326 L Aspartate + 0.00793966 GSH + 0.00793966 Sulfate + 0.193398 L Arginine + 0.0261242 CTP + 0.261005 L Glutamine + 0.216753 L Serine + 0.00793966 TPP + 0.00793966 Cu2 + 0.113498 L Methionine + 0.0282247 UTP + 0.00793966 Ca2 + 0.0544956 L Tryptophan + 0.176189 L Phenylalanine + 41.257 H + 0.11104 L Tyrosine + 0.056954 L Cysteine + 0.00793966 Tetrahydrofolate + 0.00793966 Cl + 0.34746 L Leucine + 0.0111676 dATP + 0.00793966 Putrescine + 0.0819482 L Histidine + 0.161028 L Proline + 0.148326 L Asparagine + 0.00793966 Co2 + 0.307716 L Valine + 0.186842 L Threonine + 0.00793966 Calomide + 0.00793966 10 Formyltetrahydrofolate + 0.00793966 K + 0.00793966 Riboflavin + 0.0157034 dGTP + 0.00793966 Mg + 0.00793966 Spermidine + 0.270429 L Isoleucine + 0.00793966 5 Methyltetrahydrofolate + 0.0157034 dCTP + 0.0111676 TTP + 0.00793966 Siroheme + 0.00180606 Bactoprenyl diphosphate + 0.00793966 Fe2 + 0.00793966 fe3 + 0.00180606 tcam + 0.00793966 ACP + 0.00793966 2 Demethylmenaquinone 8 + 0.00793966 Menaquinone 8 + 0.00858713 phosphatidylethanolamine dioctadecanoyl + 0.00858713 Phosphatidylglycerol dioctadecanoyl + 0.00793966 Ubiquinone 8 + 0.00180606 Peptidoglycan polymer n subunits + 0.00180606 glycerol teichoic acid n45 linked unsubstituted + 0.00180606 glycerol teichoic acid n45 linked D ala substituted + 0.00180606 glycerol teichoic acid n45 linked glucose substituted + 0.00858713 Diisoheptadecanoylphosphatidylethanolamine + 0.00858713 Dianteisoheptadecanoylphosphatidylethanolamine + 0.00858713 Diisoheptadecanoylphosphatidylglycerol + 0.00858713 Dianteisoheptadecanoylphosphatidylglycerol + 0.00180606 Stearoyllipoteichoic acid n24 linked unsubstituted + 0.00180606 Isoheptadecanoyllipoteichoic acid n24 linked unsubstituted + 0.00180606 Anteisoheptadecanoyllipoteichoic acid n24 linked unsubstituted + 0.00180606 Stearoyllipoteichoic acid n24 linked glucose substituted + 0.00180606 Isoheptadecanoyllipoteichoic acid n24 linked glucose substituted + 0.00180606 Anteisoheptadecanoyllipoteichoic acid n24 linked glucose substituted + 0.00180606 Stearoyllipoteichoic acid n24 linked N acetyl D glucosamine + 0.00180606 Isoheptadecanoyllipoteichoic acid n24 linked N acetyl D glucosamine + 0.00180606 Anteisoheptadecanoyllipoteichoic acid n24 linked N acetyl D glucosamine + 0.00180606 Stearoyllipoteichoic acid n24 linked D alanine substituted + 0.00180606 Isoheptadecanoyllipoteichoic acid n24 linked D alanine substituted + 0.00180606 Anteisoheptadecanoyllipoteichoic acid n24 linked D alanine substituted + 0.00858713 Stearoylcardiolipin B subtilis + 0.00858713 Isoheptadecanoylcardiolipin B subtilis + 0.00858713 Anteisoheptadecanoylcardiolipin B subtilis + Protein biosynthesis + DNA replication + RNA transcription → 45.354 H2O + 41.257 ADP + 41.2491 Phosphate + 0.184888 PPi + 0.00793966 Dimethylbenzimidazole + 0.00793966 Cobinamide + Biomass + 0.00793966 apo ACP + 0.00722423 Peptidoglycan polymer n 1 subunits  (cytosol_0)

949. Nicotinate nucleotide dimethylbenzimidazole phospho D ribosyltransferase
   Nicotinate ribonucleotide + Dimethylbenzimidazole ⇌ H + Niacin + alpha Ribazole 5 phosphate  (cytosol_0)
   Genes: fig|1297617.3.peg.1134

950. Nicotinate D ribonucleoside orthophosphate ribosyltransferase
   Phosphate + Nicotinate D ribonucleoside ⇌ H + Niacin + Ribose 1 phosphate  (cytosol_0)
   Genes: fig|1297617.3.peg.903

951. Nicotinate D ribonucleotide diphosphate phosphoribosyltransferase
   PPi + Nicotinate ribonucleotide ⇌ PRPP + Niacin  (cytosol_0)
   Genes: fig|1297617.3.peg.2485

952. IMP diphosphate phospho D ribosyltransferase
   PRPP + HYXN → PPi + H + IMP  (cytosol_0)
   Genes: fig|1297617.3.peg.2742

953. IMP L aspartate ligase GDP forming
   GTP + L Aspartate + IMP → Phosphate + GDP + 2 H + Adenylosuccinate  (cytosol_0)
   Genes: fig|1297617.3.peg.2677

954. N6 1 2 dicarboxyethylAMP AMP lyase fumarate forming
   Adenylosuccinate ⇌ AMP + Fumarate  (cytosol_0)
   Genes: (fig|1297617.3.peg.425) or (fig|1297617.3.peg.425)

955. 2 Nomega L argininosuccinate arginine lyase fumarate forming
   L Argininosuccinate ⇌ L Arginine + Fumarate  (cytosol_0)
   Genes: fig|1297617.3.peg.656

956. R05465
   L Arginine + Glyceraldehyde3 phosphate ⇌ Phosphate + H + L N2 2 Carboxyethylarginine  (cytosol_0)
   Genes: (fig|1297617.3.peg.51) or (fig|1297617.3.peg.2182)

957. S malate hydro lyase fumarate forming
   L Malate ⇌ H2O + Fumarate  (cytosol_0)
   Genes: ((fig|1297617.3.peg.3445) or (fig|1297617.3.peg.3446)) or (fig|1297617.3.peg.1403)

958. 1 5 Phosphoribosyl 5 amino 4 N succinocarboxamide imidazole AMP lyase
   SAICAR ⇌ H + Fumarate + AICAR  (cytosol_0)
   Genes: (fig|1297617.3.peg.425) or (fig|1297617.3.peg.425)

959. L Aspartate ammonia lyase
   L Aspartate ⇌ NH3 + Fumarate  (cytosol_0)
   Genes: fig|1297617.3.peg.2966

960. fumarate reductase
   Fumarate + 2 Demethylmenaquinol 8 → Succinate + 2 Demethylmenaquinone 8  (cytosol_0)
   Genes: unknown gene

961. R06904
   Succinyl CoA + Naphthyl 2 methyl succinic acid ⇌ Succinate + Naphthyl 2 methyl succinyl CoA  (cytosol_0)
   Genes: unknown gene and ((fig|1297617.3.peg.2900) or (fig|1297617.3.peg.3523) or (fig|1297617.3.peg.2704) or (fig|1297617.3.peg.715))

962. succinyl CoA acetoacetate CoA transferase
   Succinyl CoA + Acetoacetate ⇌ Succinate + Acetoacetyl CoA  (cytosol_0)
   Genes: (fig|1297617.3.peg.2899) or (((fig|1297617.3.peg.2534) or (fig|1297617.3.peg.2417) or (fig|1297617.3.peg.1517)) and (fig|1297617.3.peg.2418)) or ((fig|1297617.3.peg.1518) or (fig|1297617.3.peg.2533))

963. isocitrate glyoxylate lyase succinate forming
   Succinate + Glyoxalate → Isocitrate  (cytosol_0)
   Genes: unknown gene

964. Isocitrate NADP oxidoreductase
   NADP + Isocitrate ⇌ NADPH + H + Oxalosuccinate  (cytosol_0)
   Genes: fig|1297617.3.peg.1409

965. oxalosuccinate carboxy lyase 2 oxoglutarate forming
   H + Oxalosuccinate → CO2 + 2 Oxoglutarate  (cytosol_0)
   Genes: fig|1297617.3.peg.1409

966. 5 Amino 2 oxopentanoate 2 oxoglutarate aminotransferase
   2 Oxoglutarate + L histidinol phosphate ⇌ L Glutamate + imidazole acetol phosphate  (cytosol_0)
   Genes: (fig|1297617.3.peg.1125) and unknown gene

967. ATP L glutamate 5 phosphotransferase
   ATP + L Glutamate ⇌ ADP + L Glutamyl 5 phosphate  (cytosol_0)
   Genes: fig|1297617.3.peg.433

968. L glutamate 5 semialdehyde NADP 5 oxidoreductase phosphorylating
   NADPH + H + L Glutamyl 5 phosphate → NADP + Phosphate + L Glutamate5 semialdehyde  (cytosol_0)
   Genes: fig|1297617.3.peg.434

969. R03314
   L Glutamate5 semialdehyde → H2O + H + 1 Pyrroline 5 carboxylate  (cytosol_0)
   Genes: unknown gene

970. L Proline NADP 5 oxidoreductase
   NADP + L Proline ⇌ NADPH + 2 H + 1 Pyrroline 5 carboxylate  (cytosol_0)
   Genes: fig|1297617.3.peg.559

971. L Proline NAD 5 oxidoreductase
   NAD + L Proline ⇌ NADH + 2 H + 1 Pyrroline 5 carboxylate  (cytosol_0)
   Genes: fig|1297617.3.peg.559

972. acetyl CoA L glutamate N acetyltransferase
   Acetyl CoA + L Glutamate → CoA + H + N Acetyl L glutamate  (cytosol_0)
   Genes: (fig|1297617.3.peg.658) or (fig|1297617.3.peg.3228)

973. N2 Acetyl L ornithine L glutamate N acetyltransferase
   L Glutamate + N Acetylornithine ⇌ Ornithine + N Acetyl L glutamate  (cytosol_0)
   Genes: fig|1297617.3.peg.658

974. L ornithine carboxy lyase putrescine forming
   Ornithine + H → CO2 + Putrescine  (cytosol_0)
   Genes: (fig|1297617.3.peg.2947) or (fig|1297617.3.peg.2606)

975. Spermidine synthase
   S Adenosyl L methionine + Putrescine → CO2 + 5 Methylthioadenosine + Spermidine  (cytosol_0)
   Genes: unknown gene

976. S adenosyl L methionine S adenosyl L methionine 3 amino 3 carboxypropyltransferase
   3 S Adenosyl L methionine ⇌ 4 H + 3 5 Methylthioadenosine + Nicotianamine  (cytosol_0)
   Genes: (fig|1297617.3.peg.1526) or (fig|1297617.3.peg.1867)

977. S Adenosyl L methionine hydrolase
   H + 5 Methylthioadenosine + L Homoserine → H2O + S Adenosyl L methionine  (cytosol_0)
   Genes: unknown gene

978. R07481
   S Adenosyl L methionine + Cycloartenol ⇌ S Adenosyl homocysteine + H + 24 Methylenecycloartanol  (cytosol_0)
   Genes: fig|1297617.3.peg.14

979. S Adenosyl L methionine tyramine N methyltransferase
   S Adenosyl L methionine + Tyramine ⇌ S Adenosyl homocysteine + H + N Methyltyramine  (cytosol_0)
   Genes: (fig|1297617.3.peg.1132) or (fig|1297617.3.peg.2612)

980. S adenosyl L methionine uroporphyrinogen III C methyltransferase
   S Adenosyl L methionine + UroporphyrinogenIII ⇌ S Adenosyl homocysteine + H + Precorrin 1  (cytosol_0)
   Genes: fig|1297617.3.peg.1152

981. S Adenosyl L methionine zymosterol C methyltransferase
   S Adenosyl L methionine + Zymosterol ⇌ S Adenosyl homocysteine + H + Fecosterol  (cytosol_0)
   Genes: fig|1297617.3.peg.14

982. S adenosyl L methionine precorrin 1 C methyltransferase
   S Adenosyl L methionine + Precorrin 1 ⇌ S Adenosyl homocysteine + Precorrin 2  (cytosol_0)
   Genes: fig|1297617.3.peg.1152

983. S Adenosyl L homocysteine hydrolase
   H2O + S Adenosyl homocysteine ⇌ Homocysteine + Adenosine  (cytosol_0)
   Genes: fig|1297617.3.peg.1498

984. 5 Methyltetrahydrofolate L homocysteine S methyltransferase
   Homocysteine + 5 Methyltetrahydrofolate ⇌ L Methionine + Tetrahydrofolate  (cytosol_0)
   Genes: (fig|1297617.3.peg.2983) or (fig|1297617.3.peg.2982)

985. ATP L methionine S adenosyltransferase
   H2O + ATP + L Methionine → Phosphate + PPi + S Adenosyl L methionine + H  (cytosol_0)
   Genes: (fig|1297617.3.peg.2127) or (fig|1297617.3.peg.156)

986. S Adenosyl L methionine unsaturated phospholipid methyltransferase methenylating
   S Adenosyl L methionine + Phospholipid olefinic fatty acid ⇌ S Adenosyl homocysteine + H + Phospholipid methylene fatty acid  (cytosol_0)
   Genes: (fig|1297617.3.peg.2886) or (fig|1297617.3.peg.2880)

987. modelB_rxn03397_c0
   S Adenosyl L methionine + 2 Octaprenyl 6 methoxy 1 4 benzoquinone → S Adenosyl homocysteine + H + 2 Octaprenyl 3 methyl 6 methoxy 1 4 benzoquinone  (cytosol_0)
   Genes: unknown gene

988. 2 Octaprenyl 3 methyl 6 methoxy 1 4 benzoquinone NADPH2 oxygen oxidoreductase
   NADPH + O2 + H + 2 Octaprenyl 3 methyl 6 methoxy 1 4 benzoquinone → H2O + NADP + 2 Octaprenyl 3 methyl 5 hydroxy 6 methoxy 1 4 benzoquinone  (cytosol_0)
   Genes: unknown gene

989. R05614
   S Adenosyl L methionine + 2 Octaprenyl 3 methyl 5 hydroxy 6 methoxy 1 4 benzoquinone → S Adenosyl homocysteine + H + Ubiquinone 8  (cytosol_0)
   Genes: unknown gene

990. S adenosylmethione 2 demethylmenaquinone methyltransferase
   S Adenosyl L methionine + 2 Demethylmenaquinone 8 → S Adenosyl homocysteine + H + Menaquinone 8  (cytosol_0)
   Genes: unknown gene

991. S adenosyl L methionine 3 all trans octaprenylbenzene 1 2 diol 2 O methyltransferase
   S Adenosyl L methionine + 2 Octaprenyl 6 hydroxyphenol → S Adenosyl homocysteine + H + 2 Octaprenyl 6 methoxyphenol  (cytosol_0)
   Genes: unknown gene

992. 2 octaprenyl 6 methoxyphenol hydroxylase
   O2 + 2 Octaprenyl 6 methoxyphenol → H2O + 2 Octaprenyl 6 methoxy 1 4 benzoquinone  (cytosol_0)
   Genes: unknown gene

993. RXN0 6974c
   H2O + Gly Met ⇌ Glycine + L Methionine  (cytosol_0)
   Genes: ((fig|1297617.3.peg.771) or (fig|1297617.3.peg.1698)) or (fig|1297617.3.peg.2909) or ((fig|1297617.3.peg.2711) or (fig|1297617.3.peg.1834))

994. RXN0 6987c
   H2O + gly asp L ⇌ Glycine + L Aspartate  (cytosol_0)
   Genes: ((fig|1297617.3.peg.771) or (fig|1297617.3.peg.1698)) or (fig|1297617.3.peg.2909) or ((fig|1297617.3.peg.2711) or (fig|1297617.3.peg.1834))

995. Gly Phe aminopeptidase
   H2O + Gly Phe ⇌ Glycine + L Phenylalanine  (cytosol_0)
   Genes: ((fig|1297617.3.peg.771) or (fig|1297617.3.peg.1698)) or (fig|1297617.3.peg.2909) or ((fig|1297617.3.peg.2711) or (fig|1297617.3.peg.1834))

996. RXN0 6977c
   H2O + L alanylglycine ⇌ Glycine + L Alanine  (cytosol_0)
   Genes: ((fig|1297617.3.peg.771) or (fig|1297617.3.peg.1698)) or (fig|1297617.3.peg.2909) or ((fig|1297617.3.peg.2711) or (fig|1297617.3.peg.1834))

997. 5 10 Methylenetetrahydrofolate glycine hydroxymethyltransferase
   H2O + Glycine + 5 10 Methylenetetrahydrofolate ⇌ L Serine + Tetrahydrofolate  (cytosol_0)
   Genes: fig|1297617.3.peg.295

998. acetyl CoA L serine O acetyltransferase
   Acetyl CoA + L Serine → CoA + O Acetyl L serine  (cytosol_0)
   Genes: fig|1297617.3.peg.1478

999. O3 acetyl L serine thiosulfate 2 amino 2 carboxyethyltransferase reducing L cysteine forming
   H2S2O3 + O Acetyl L serine + trdrd → Acetate + H + Sulfite + L Cysteine + trdox  (cytosol_0)
   Genes: (fig|1297617.3.peg.1526) or (fig|1297617.3.peg.1867)

1000. N Acetyl beta alanine amidohydrolase
   H2O + N Acetyl beta alanine ⇌ Acetate + beta Alanine  (cytosol_0)
   Genes: fig|1297617.3.peg.3433

1001. ATP acetate phosphotransferase
   ATP + Acetate ⇌ ADP + Acetylphosphate  (cytosol_0)
   Genes: fig|1297617.3.peg.3499

1002. acetyl CoA phosphate acetyltransferase
   Phosphate + Acetyl CoA ⇌ CoA + Acetylphosphate  (cytosol_0)
   Genes: fig|1297617.3.peg.2992

1003. diphosphate acetate phosphotransferase
   PPi + Acetate ⇌ Phosphate + Acetylphosphate  (cytosol_0)
   Genes: (fig|1297617.3.peg.2413) or (fig|1297617.3.peg.3650)

1004. N Acetyl D glucosamine 6 phosphate amidohydrolase
   H2O + N Acetyl D glucosamine 6 phosphate ⇌ Acetate + D Glucosamine phosphate  (cytosol_0)
   Genes: fig|1297617.3.peg.3433

1005. Butanoyl CoA acetate CoA transferase
   Acetate + Butyryl CoA ⇌ Acetyl CoA + Butyrate  (cytosol_0)
   Genes: unknown gene and ((fig|1297617.3.peg.2900) or (fig|1297617.3.peg.3523) or (fig|1297617.3.peg.2704) or (fig|1297617.3.peg.715))

1006. Malonyl CoA pyruvate carboxytransferase
   Pyruvate + Malonyl CoA ⇌ Acetyl CoA + Oxaloacetate  (cytosol_0)
   Genes: fig|1297617.3.peg.2104

1007. Hexanoyl CoA acetyl CoA C acyltransferase
   Acetyl CoA + Hexanoyl CoA ⇌ CoA + 3 Oxooctanoyl CoA  (cytosol_0)
   Genes: (fig|1297617.3.peg.2517) or (fig|1297617.3.peg.1524) or (fig|1297617.3.peg.2935) or (fig|1297617.3.peg.2635) or (fig|1297617.3.peg.3396) or (fig|1297617.3.peg.2898) or (fig|1297617.3.peg.2419)

1008. S hydroxyoctanoyl CoA NAD oxidoreductase
   NAD + S Hydroxyoctanoyl CoA ⇌ NADH + H + 3 Oxooctanoyl CoA  (cytosol_0)
   Genes: (unknown gene and ((fig|1297617.3.peg.2842) or (fig|1297617.3.peg.2515) or (fig|1297617.3.peg.2902))) or ((fig|1297617.3.peg.2842) or (fig|1297617.3.peg.2515) or (fig|1297617.3.peg.2902))

1009. acetyl CoA 3 methyl 2 oxobutanoate C acetyltransferase thioester hydrolysing carboxymethyl forming
   H2O + Acetyl CoA + 3 Methyl 2 oxobutanoate → CoA + H + 2 Isopropylmalate  (cytosol_0)
   Genes: fig|1297617.3.peg.359

1010. 2 Isopropylmalate hydro lyase
   2 Isopropylmalate ⇌ H2O + 2 Isopropylmaleate  (cytosol_0)
   Genes: ((fig|1297617.3.peg.600) or (fig|1297617.3.peg.2879)) or ((fig|1297617.3.peg.2878) or (fig|1297617.3.peg.601)) or (((fig|1297617.3.peg.2878) or (fig|1297617.3.peg.601)) and ((fig|1297617.3.peg.600) or (fig|1297617.3.peg.2879)))

1011. 3 Isopropylmalate hydro lyase
   3 Isopropylmalate ⇌ H2O + 2 Isopropylmaleate  (cytosol_0)
   Genes: ((fig|1297617.3.peg.600) or (fig|1297617.3.peg.2879)) or ((fig|1297617.3.peg.2878) or (fig|1297617.3.peg.601)) or (((fig|1297617.3.peg.2878) or (fig|1297617.3.peg.601)) and ((fig|1297617.3.peg.600) or (fig|1297617.3.peg.2879)))

1012. acetaldehyde NAD oxidoreductase CoA acetylating
   NAD + CoA + Acetaldehyde ⇌ NADH + Acetyl CoA + H  (cytosol_0)
   Genes: (fig|1297617.3.peg.1274) or (fig|1297617.3.peg.1269) or (fig|1297617.3.peg.3565)

1013. Acetyl CoA acetyl CoA C acetyltransferase
   2 Acetyl CoA ⇌ CoA + Acetoacetyl CoA  (cytosol_0)
   Genes: ((fig|1297617.3.peg.2517) or (fig|1297617.3.peg.1524) or (fig|1297617.3.peg.2935) or (fig|1297617.3.peg.2635) or (fig|1297617.3.peg.3396) or (fig|1297617.3.peg.2898) or (fig|1297617.3.peg.2419)) or ((fig|1297617.3.peg.2517) or (fig|1297617.3.peg.1524) or (fig|1297617.3.peg.2935) or (fig|1297617.3.peg.2635) or (fig|1297617.3.peg.3396) or (fig|1297617.3.peg.2898) or (fig|1297617.3.peg.2419))

1014. S 3 Hydroxybutanoyl CoA NADP oxidoreductase
   NADP + S 3 Hydroxybutyryl CoA ⇌ NADPH + H + Acetoacetyl CoA  (cytosol_0)
   Genes: ((fig|1297617.3.peg.3172) or (fig|1297617.3.peg.2842) or (fig|1297617.3.peg.2515) or (fig|1297617.3.peg.3635) or (fig|1297617.3.peg.2252) or (fig|1297617.3.peg.41)) or ((fig|1297617.3.peg.3172) or (fig|1297617.3.peg.2842) or (fig|1297617.3.peg.2515) or (fig|1297617.3.peg.3635) or (fig|1297617.3.peg.2252) or (fig|1297617.3.peg.41))

1015. S 3 Hydroxybutanoyl CoA NAD oxidoreductase
   NAD + S 3 Hydroxybutyryl CoA ⇌ NADH + H + Acetoacetyl CoA  (cytosol_0)
   Genes: (unknown gene and ((fig|1297617.3.peg.2842) or (fig|1297617.3.peg.2515) or (fig|1297617.3.peg.2902))) or ((fig|1297617.3.peg.2842) or (fig|1297617.3.peg.2515) or (fig|1297617.3.peg.2902))

1016. S 3 Hydroxybutanoyl CoA NADP oxidoreductase
   NADP + 3 Hydroxybutanoyl CoA ⇌ NADPH + 2 H + Acetoacetyl CoA  (cytosol_0)
   Genes: (fig|1297617.3.peg.3172) or (fig|1297617.3.peg.2842) or (fig|1297617.3.peg.2515) or (fig|1297617.3.peg.3635) or (fig|1297617.3.peg.2252) or (fig|1297617.3.peg.41)

1017. Butanoyl CoA acetoacetate CoA transferase
   Butyryl CoA + Acetoacetate ⇌ Butyrate + Acetoacetyl CoA  (cytosol_0)
   Genes: (fig|1297617.3.peg.2418) or ((fig|1297617.3.peg.2534) or (fig|1297617.3.peg.2417) or (fig|1297617.3.peg.1517))

1018. Acetoacetyl CoA acetate CoA transferase
   Acetate + Acetoacetyl CoA ⇌ Acetyl CoA + Acetoacetate  (cytosol_0)
   Genes: unknown gene and ((fig|1297617.3.peg.2900) or (fig|1297617.3.peg.3523) or (fig|1297617.3.peg.2704) or (fig|1297617.3.peg.715))

1019. pyruvate ferredoxin oxidoreductase
   CO2 + Acetyl CoA + H + Reducedferredoxin ⇌ CoA + Pyruvate + Oxidizedferredoxin  (cytosol_0)
   Genes: (fig|1297617.3.peg.2613) or (fig|1297617.3.peg.2616) or (fig|1297617.3.peg.2615) or (fig|1297617.3.peg.2614) or (fig|1297617.3.peg.2601)

1020. S 2 Methyl 3 oxopropanoyl CoA pyruvate carboxyltransferase
   Pyruvate + D methylmalonyl CoA ⇌ Oxaloacetate + Propionyl CoA  (cytosol_0)
   Genes: fig|1297617.3.peg.2104

1021. ITP oxaloacetate carboxy lyase adding ITP phosphoenolpyruvate forming
   Oxaloacetate + ITP ⇌ CO2 + Phosphoenolpyruvate + IDP  (cytosol_0)
   Genes: fig|1297617.3.peg.166

1022. ATP pyruvate 2 O phosphotransferase
   ATP + Pyruvate ⇌ ADP + Phosphoenolpyruvate + H  (cytosol_0)
   Genes: fig|1297617.3.peg.264

1023. Phosphoenolpyruvate glycerone phosphotransferase
   Phosphoenolpyruvate + Glycerone ⇌ Pyruvate + Glycerone phosphate  (cytosol_0)
   Genes: fig|1297617.3.peg.3033

1024. N Acetylneuraminate pyruvate lyase N acetyl D mannosamine forming
   Neu5Ac ⇌ Pyruvate + N Acetyl D mannosamine  (cytosol_0)
   Genes: (fig|1297617.3.peg.2405) or (fig|1297617.3.peg.2405)

1025. N D 1 carboxyethyl beta alanine NAD oxidoreductase beta alanine forming
   H2O + NAD + beta Alanopine ⇌ NADH + Pyruvate + H + beta Alanine  (cytosol_0)
   Genes: (fig|1297617.3.peg.15) or (fig|1297617.3.peg.1393)

1026. 2 dehydro 3 deoxy D gluconate 6 phosphate D glyceraldehyde 3 phosphate lyase
   2 Keto 3 deoxy 6 phosphogluconate ⇌ Pyruvate + Glyceraldehyde3 phosphate  (cytosol_0)
   Genes: ((fig|1297617.3.peg.2619) or (fig|1297617.3.peg.1770)) and ((fig|1297617.3.peg.2619) or (fig|1297617.3.peg.1770))

1027. ATP pyruvate water phosphotransferase
   H2O + ATP + Pyruvate → Phosphate + AMP + Phosphoenolpyruvate + 3 H  (cytosol_0)
   Genes: fig|1297617.3.peg.2457

1028. ATP pyruvate phosphate phosphotransferase
   ATP + Phosphate + Pyruvate ⇌ PPi + AMP + Phosphoenolpyruvate + 2 H  (cytosol_0)
   Genes: fig|1297617.3.peg.3336

1029. 2 phospho D glycerate hydro lyase phosphoenolpyruvate forming
   2 Phospho D glycerate ⇌ H2O + Phosphoenolpyruvate  (cytosol_0)
   Genes: fig|1297617.3.peg.1220

1030. Phosphoenolpyruvate UDP N acetyl D glucosamine 1 carboxyvinyl transferase
   UDP N acetylglucosamine + Phosphoenolpyruvate ⇌ Phosphate + UDP N acetylglucosamine enolpyruvate  (cytosol_0)
   Genes: (fig|1297617.3.peg.51) or (fig|1297617.3.peg.2182)

1031. UDP N acetylmuramate NADP oxidoreductase
   NADP + UDP MurNAc ⇌ NADPH + H + UDP N acetylglucosamine enolpyruvate  (cytosol_0)
   Genes: fig|1297617.3.peg.751

1032. Phosphoenolpyruvate 3 phosphoshikimate 5 O 1 carboxyvinyl transferase
   Phosphoenolpyruvate + 3 phosphoshikimate ⇌ Phosphate + 5 O 1 Carboxyvinyl 3 phosphoshikimate  (cytosol_0)
   Genes: fig|1297617.3.peg.821

1033. 5 O 1 Carboxyvinyl 3 phosphoshikimate phosphate lyase chorismate forming
   5 O 1 Carboxyvinyl 3 phosphoshikimate → Phosphate + Chorismate  (cytosol_0)
   Genes: fig|1297617.3.peg.822

1034. Chorismate pyruvate lyase amino accepting
   L Glutamine + Chorismate → Pyruvate + L Glutamate + H + Anthranilate  (cytosol_0)
   Genes: (fig|1297617.3.peg.3221) and (fig|1297617.3.peg.3222)

1035. L Serine O sulfate ammonia lyase pyruvate forming
   H2O + L Serine O sulfate ⇌ NH3 + Pyruvate + Sulfate + H  (cytosol_0)
   Genes: fig|1297617.3.peg.101

1036. 3 sulfolactate bisulfite lyase
   3 Sulfolactate ⇌ Pyruvate + Sulfite  (cytosol_0)
   Genes: fig|1297617.3.peg.279

1037. pyruvate thiamin diphosphate acetaldehydetransferase decarboxylating
   Pyruvate + TPP + H → CO2 + 2 Hydroxyethyl ThPP  (cytosol_0)
   Genes: (fig|1297617.3.peg.1418) and (fig|1297617.3.peg.1419)

1038. 2 Acetolactate pyruvate lyase carboxylating
   TPP + ALCTT ⇌ Pyruvate + 2 Hydroxyethyl ThPP  (cytosol_0)
   Genes: (fig|1297617.3.peg.1418) and (fig|1297617.3.peg.1419)